One subsystem of Rectum.out.p_ctg.gfa.seq.fa.len.circular.fa.090 (ParkinsonLab/ChickenGIT_modeling), a genome-scale metabolic model of an organism or community that the file does not name: 6 reactions and 1 gene.

1. Dodecanoyl-[acyl-carrier-protein] hydrolase, EC 3.1.2.21
   H2O + Dodecanoyl-ACP → H+ + ACP + ddca  (cytosol)
   Genes: Rectum_out_p_ctg_gfa_seq_fa_len_circular_1052363_1050177

2. fatty-acyl-ACP hydrolase, EC 3.1.2.14
   H2O + Decanoyl-ACP → H+ + ACP + Decanoate  (cytosol)

3. fatty-acyl-ACP hydrolase, EC 3.1.2.14
   H2O + Myristoyl-ACP → H+ + ACP + Myristic acid  (cytosol)

4. fatty-acyl-ACP hydrolase, EC 3.1.2.14
   H2O + Octanoyl-ACP → H+ + ACP + octanoate  (cytosol)

5. fatty-acyl-ACP hydrolase, EC 3.1.2.14
   H2O + Octadecanoyl-ACP → H+ + ACP + ocdca  (cytosol)

6. RXN-9548, EC 3.1.2.14
   H2O + Stearoyl-[acyl-carrier protein] → H+ + ACP + ocdca  (cytosol)

Subsystem: acyl-[acyl-carrier protein] thioesterase pathway